Pathway: Degradation of aromatic compounds - Mameliella alba
KEGG pathway malu01220
Organism: Mameliella alba (Prokaryotes > Bacteria > Alphaproteobacteria > Mameliella)
Derived from the reference map by orthology, which does not show that the pathway is active here.
Class: Pathway map

Homoprotocatechuate degradation, homoprotocatechuate => 2-oxohept-3-enedioate (module M00533, partly present)
1. 3,4-Dihydroxyphenylacetate => 2-Hydroxy-5-carboxymethylmuconate semialdehyde. 3,4-Dihydroxyphenylacetate + Oxygen <=> 2-Hydroxy-5-carboxymethylmuconate semialdehyde (R03303, EC 1.13.11.15). Catalysed by 3,4-dihydroxyphenylacetate 2,3-dioxygenase: hpaD (KU6B_37660).
2. 2-Hydroxy-5-carboxymethylmuconate semialdehyde => 5-Carboxymethyl-2-hydroxymuconate. 2-Hydroxy-5-carboxymethylmuconate semialdehyde + NAD+ + H2O <=> 5-Carboxymethyl-2-hydroxymuconate + NADH + H+ (R04418, EC 1.2.1.60). Catalysed by 5-carboxymethyl-2-hydroxymuconic-semialdehyde dehydrogenase: hpaE (KU6B_37670).
3. 5-Carboxymethyl-2-hydroxymuconate <=> 5-Carboxy-2-oxohept-3-enedioate (R04379, EC 5.3.3.10). Catalysed by 5-carboxymethyl-2-hydroxymuconate isomerase: KU6B_37680.
4. 5-Carboxy-2-oxohept-3-enedioate => 2-Hydroxyhepta-2,4-dienedioate. Reaction R04380. No gene is listed for this step.
5. 2-Hydroxyhepta-2,4-dienedioate => 2-Oxohept-3-enedioate. Reaction R04134. No gene is listed for this step.

Catechol ortho-cleavage, catechol => 3-oxoadipate (module M00568, partly present)
1. Catechol => cis,cis-Muconate. Catechol + Oxygen <=> cis,cis-Muconate (R00817, EC 1.13.11.1). Catalysed by catechol 1,2-dioxygenase: KU6B_25180.
2. cis,cis-Muconate <=> (S)-5-Oxo-2,5-dihydrofuran-2-acetate (R06989, EC 5.5.1.1). Catalysed by muconate cycloisomerase: catB (KU6B_25190).
3. (S)-5-Oxo-2,5-dihydrofuran-2-acetate => 2-Oxo-2,3-dihydrofuran-5-acetate. Reaction R06990. No gene is listed for this step.
4. 2-Oxo-2,3-dihydrofuran-5-acetate => 3-Oxoadipate. 2-Oxo-2,3-dihydrofuran-5-acetate + H2O <=> 3-Oxoadipate (R02991, EC 3.1.1.24). Catalysed by 3-oxoadipate enol-lactonase: pcaD (KU6B_13550), KU6B_44850.

Further reactions
* trans-Cinnamate => cis-3-(3-Carboxyethenyl)-3,5-cyclohexadiene-1,2-diol. trans-Cinnamate + Oxygen + NADH + H+ <=> cis-3-(3-Carboxyethenyl)-3,5-cyclohexadiene-1,2-diol + NAD+ (R06783, EC 1.14.12.19). Catalysed by 3-phenylpropionate/trans-cinnamate dioxygenase ferredoxin reductase component: KU6B_05030, KU6B_07900, KU6B_55430; 3-phenylpropionate/trans-cinnamate dioxygenase ferredoxin component: KU6B_14660.
* trans-3-Hydroxycinnamate => trans-2,3-Dihydroxycinnamate. trans-3-Hydroxycinnamate + Oxygen + NADH + H+ <=> trans-2,3-Dihydroxycinnamate + H2O + NAD+ (R06787, EC 1.14.13.127). Catalysed by 3-(3-hydroxy-phenyl)propionate hydroxylase: KU6B_04760, KU6B_12160.
* Phthalate => cis-4,5-Dihydroxycyclohexa-1(6),2-diene-1,2-dicarboxylate. Phthalate + Oxygen + NADH + H+ <=> cis-4,5-Dihydroxycyclohexa-1(6),2-diene-1,2-dicarboxylate + NAD+ (R03630, EC 1.14.12.7). Catalysed by phthalate 4,5-dioxygenase: KU6B_35110.
* 4-Methylcatechol => 3-Methyl-cis,cis-hexadienedioate. 4-Methylcatechol + Oxygen <=> 3-Methyl-cis,cis-hexadienedioate (R05299, EC 1.13.11.1). Catalysed by catechol 1,2-dioxygenase: KU6B_25180.
* 3-Methyl-cis,cis-hexadienedioate <=> 3-Methylmuconolactone (R09229, EC 5.5.1.1). Catalysed by muconate cycloisomerase: catB.
* 3,4-Dihydroxybenzoate => 3-Carboxy-cis,cis-muconate. 3,4-Dihydroxybenzoate + Oxygen <=> 3-Carboxy-cis,cis-muconate (R01631, EC 1.13.11.3). Catalysed by protocatechuate 3,4-dioxygenase, alpha subunit: pcaG (KU6B_02920); protocatechuate 3,4-dioxygenase, beta subunit: pcaH (KU6B_02910).
* 3-Carboxy-cis,cis-muconate => 2-Carboxy-2,5-dihydro-5-oxofuran-2-acetate. 2-Carboxy-2,5-dihydro-5-oxofuran-2-acetate <=> 3-Carboxy-cis,cis-muconate (R03307, EC 5.5.1.2). Catalysed by 3-carboxy-cis,cis-muconate cycloisomerase: KU6B_44870.
* 2-Carboxy-2,5-dihydro-5-oxofuran-2-acetate => 2-Oxo-2,3-dihydrofuran-5-acetate. 2-Carboxy-2,5-dihydro-5-oxofuran-2-acetate <=> 2-Oxo-2,3-dihydrofuran-5-acetate + CO2 (R03470, EC 4.1.1.44). Catalysed by 4-carboxymuconolactone decarboxylase: pcaC (KU6B_13530), KU6B_13820, KU6B_23810, KU6B_39400.
* 4-Hydroxybenzoate => 3,4-Dihydroxybenzoate. 4-Hydroxybenzoate + Oxygen + NADPH + H+ <=> 3,4-Dihydroxybenzoate + NADP+ + H2O (R01298, EC 1.14.13.2). Catalysed by p-hydroxybenzoate 3-monooxygenase: pobA (KU6B_02900).
* 4-Hydroxybenzoate => 4-Hydroxybenzoyl-CoA. ATP + 4-Hydroxybenzoate + CoA <=> AMP + Diphosphate + 4-Hydroxybenzoyl-CoA (R01300, EC 6.2.1.27). Catalysed by 4-hydroxybenzoate-CoA ligase: KU6B_38090.
* Phenol => 4-Hydroxybenzoate. 4-Hydroxybenzoate <=> Phenol + CO2 (R01238, EC 4.1.1.61). Catalysed by flavin prenyltransferase: ubiX (KU6B_09800).
* Cyclohexanol => Cyclohexanone. Cyclohexanone + NADH + H+ <=> Cyclohexanol + NAD+ (R02229, EC 1.1.1.163). Catalysed by cyclopentanol dehydrogenase: KU6B_59940.
* Cyclohexanone => epsilon-Caprolactone. Cyclohexanone + Oxygen + NADPH + H+ <=> epsilon-Caprolactone + NADP+ + H2O (R02231, EC 1.14.13.22). Catalysed by cyclohexanone monooxygenase: KU6B_59950.
* epsilon-Caprolactone => 6-Hydroxyhexanoic acid. epsilon-Caprolactone + H2O <=> 6-Hydroxyhexanoic acid (R03751, EC 3.1.1.17, 3.1.1.83). Catalysed by gluconolactonase: KU6B_34730, KU6B_41060; epsilon-lactone hydrolase: KU6B_49780, KU6B_59960.
* 4-Hydroxyphenylacetate => 3,4-Dihydroxyphenylacetate. 4-Hydroxyphenylacetate + Oxygen + NADH + H+ <=> 3,4-Dihydroxyphenylacetate + NAD+ + H2O (R02698, EC 1.14.14.9). Catalysed by 4-hydroxyphenylacetate 3-monooxygenase: KU6B_25150.
* 2,4-Dichlorophenoxyacetate => 2,4-Dichlorophenol. 2,4-Dichlorophenoxyacetate + 2-Oxoglutarate + Oxygen <=> 2,4-Dichlorophenol + Glyoxylate + Succinate + CO2 (R05419, EC 1.14.11.-). Catalysed by 2,4-dichlorophenoxyacetate dioxygenase: tfdA (KU6B_11550).
* 4-Chlorophenoxyacetate => 4-Chlorophenol. 4-Chlorophenoxyacetate + 2-Oxoglutarate + Oxygen <=> 4-Chlorophenol + Glyoxylate + Succinate + CO2 (R05493, EC 1.14.11.-). Catalysed by 2,4-dichlorophenoxyacetate dioxygenase: tfdA.
* (4R,7R)-4-Isopropenyl-7-methyl-2-oxo-oxepanone => (3R)-6-Hydroxy-3-isopropenyl-heptanoate. (4R,7R)-4-Isopropenyl-7-methyl-2-oxo-oxepanone + H2O <=> (3R)-6-Hydroxy-3-isopropenyl-heptanoate (R06390, EC 3.1.1.83). Catalysed by epsilon-lactone hydrolase: KU6B_49780, KU6B_59960.
* 3-(3-Hydroxyphenyl)propanoic acid => 3-(2,3-Dihydroxyphenyl)propanoate. 3-(3-Hydroxyphenyl)propanoic acid + Oxygen + NADH + H+ <=> 3-(2,3-Dihydroxyphenyl)propanoate + H2O + NAD+ (R06786, EC 1.14.13.127). Catalysed by 3-(3-hydroxy-phenyl)propionate hydroxylase: KU6B_04760, KU6B_12160.
* Phenylpropanoate => cis-3-(Carboxy-ethyl)-3,5-cyclo-hexadiene-1,2-diol. Phenylpropanoate + Oxygen + NADH + H+ <=> cis-3-(Carboxy-ethyl)-3,5-cyclo-hexadiene-1,2-diol + NAD+ (R06782, EC 1.14.12.19). Catalysed by 3-phenylpropionate/trans-cinnamate dioxygenase ferredoxin reductase component: KU6B_05030, KU6B_07900, KU6B_55430; 3-phenylpropionate/trans-cinnamate dioxygenase ferredoxin component: KU6B_14660.
* 1-Hydroxymethylnaphthalene => 1-Naphthaldehyde. 1-Hydroxymethylnaphthalene + NAD+ <=> 1-Naphthaldehyde + NADH + H+ (R06917, EC 1.1.1.1). Catalysed by S-(hydroxymethyl)glutathione dehydrogenase / alcohol dehydrogenase: adhI_1 (KU6B_01990), KU6B_14420, KU6B_44890, adhI_2 (KU6B_56440).
* (2-Naphthyl)methanol => 2-Naphthaldehyde. (2-Naphthyl)methanol + NAD+ <=> 2-Naphthaldehyde + NADH + H+ (R06927, EC 1.1.1.1). Catalysed by S-(hydroxymethyl)glutathione dehydrogenase / alcohol dehydrogenase: adhI_1, KU6B_14420, KU6B_44890, adhI_2.
